One subsystem of AGORA2 Bacillus cereus VD142, a genome-scale metabolic model of Bacillus cereus VD142, version 2.01: 190 reactions and 270 genes (part 1 of 2).

1. 2-Hydroxyphenylacetate transport in via proton symport reversible
   2-Hydroxyphenylacetate [extracellular space] + H+ [extracellular space] <=> 2-Hydroxyphenylacetate [cytosol] + H+ [cytosol]

2. 2-Oxobutanoate transport via proton symport, reversible
   2-Oxobutanoate [extracellular space] + H+ [extracellular space] <=> 2-Oxobutanoate [cytosol] + H+ [cytosol]

3. 5-aminosalicylic acid permease
   5-Aminosalicylic Acid (Mesalamine) [extracellular space] <=> 5-Aminosalicylic Acid (Mesalamine) [cytosol]

4. 5-Fluorouracil transport via Faciliated Diffusion
   5-Fluorouracil [extracellular space] <=> 5-Fluorouracil [cytosol]
   Genes: 718224.3.3712.peg

5. Transport of 4-Aminobutyrate  via Proton Symport, Reversible
   4-Aminobutanoate [extracellular space] + H+ [extracellular space] <=> 4-Aminobutanoate [cytosol] + H+ [cytosol]
   Genes: IC3_RS10735

6. N-Acetyl-5-Aminosalicylic Acid permease
   N-Acetyl-5-Aminosalicylic Acid [cytosol] <=> N-Acetyl-5-Aminosalicylic Acid [extracellular space]

7. Acetoacetate Transport via Proton Symport
   Acetoacetate [extracellular space] + H+ [extracellular space] <=> Acetoacetate [cytosol] + H+ [cytosol]
   Genes: IC3_RS08620

8. Acetaldehyde Reversible Transport
   Acetaldehyde [extracellular space] <=> Acetaldehyde [cytosol]

9. N-Acetyl-D-glucosamine transport via PEP:Pyr PTS, EC 2.7.1.69
   N-acetyl-D-glucosamine [extracellular space] + Phosphoenolpyruvate [cytosol] => N-acetyl-D-glucosamine 6-phosphate(2-) [cytosol] + Pyruvate [cytosol]
   Genes: (IC3_RS26770 or IC3_RS12695) and IC3_RS12685 and (IC3_RS12695 or IC3_RS26770) and unknown gene

10. Transport of Pyruvate Reversible via Proton Symport
   H+ [extracellular space] + Pyruvate [extracellular space] <=> H+ [cytosol] + Pyruvate [cytosol]

11. N-Acetylisoniazid permease
   N-Acetylisoniazid [cytosol] <=> N-Acetylisoniazid [extracellular space]

12. R acetoin diffusion
   (R)-Acetoin [extracellular space] <=> (R)-Acetoin [cytosol]

13. acetate transporter
   Acetate [extracellular space] <=> Acetate [cytosol]

14. Adenosine Transport Cnt3
   Adenosine [extracellular space] + H+ [extracellular space] <=> Adenosine [cytosol] + H+ [cytosol]

15. Adenosylcobalamin transport via ABC system
   Adenosylcobalamin [extracellular space] + ATP [cytosol] + H2O [cytosol] => Adenosylcobalamin [cytosol] + ADP [cytosol] + H+ [cytosol] + phosphate [cytosol]
   Genes: 718224.3.3597_56.peg

16. L-alanyl-L-aspartate transport via ABC system
   L-alanyl-L-aspartate [extracellular space] + ATP [cytosol] + H2O [cytosol] => ADP [cytosol] + L-alanyl-L-aspartate [cytosol] + H+ [cytosol] + phosphate [cytosol]
   Genes: (IC3_RS00875 or IC3_RS27125 or IC3_RS02040 or IC3_RS27325) or (IC3_RS27135 or IC3_RS02030 or IC3_RS25350 or IC3_RS07340 or IC3_RS06830 or IC3_RS27335 or IC3_RS00865) or (IC3_RS00870 or IC3_RS02035 or IC3_RS27330 or IC3_RS27130 or IC3_RS25335) or (IC3_RS09915 or IC3_RS27760 or IC3_RS05125 or IC3_RS02020 or IC3_RS09905 or IC3_RS27295 or IC3_RS25355 or IC3_RS27290 or IC3_RS27145 or IC3_RS05945 or IC3_RS09910 or IC3_RS18225 or IC3_RS02050 or IC3_RS18440 or IC3_RS27150 or IC3_RS27320 or IC3_RS00855)

17. L-alanyl-L-glutamine transport via ABC system
   L-alanyl-L-glutamine [extracellular space] + ATP [cytosol] + H2O [cytosol] => ADP [cytosol] + L-alanyl-L-glutamine [cytosol] + H+ [cytosol] + phosphate [cytosol]
   Genes: (IC3_RS00875 or IC3_RS27125 or IC3_RS02040 or IC3_RS27325) or (IC3_RS27135 or IC3_RS25350 or IC3_RS07340 or IC3_RS06830 or IC3_RS02030 or IC3_RS27335 or IC3_RS00865) or (IC3_RS25335 or IC3_RS27130 or IC3_RS27330 or IC3_RS02035 or IC3_RS00870) or (IC3_RS27290 or IC3_RS25355 or IC3_RS09905 or IC3_RS27295 or IC3_RS27145 or IC3_RS27760 or IC3_RS09915 or IC3_RS02020 or IC3_RS05125 or IC3_RS02050 or IC3_RS00855 or IC3_RS27150 or IC3_RS27320 or IC3_RS18440 or IC3_RS18225 or IC3_RS09910 or IC3_RS05945)

18. L-alanyl-L-glutamate transport via ABC system
   L-alanyl-L-glutamate [extracellular space] + ATP [cytosol] + H2O [cytosol] => ADP [cytosol] + L-alanyl-L-glutamate [cytosol] + H+ [cytosol] + phosphate [cytosol]
   Genes: (IC3_RS27125 or IC3_RS00875 or IC3_RS27325 or IC3_RS02040) or (IC3_RS07340 or IC3_RS25350 or IC3_RS06830 or IC3_RS02030 or IC3_RS27135 or IC3_RS00865 or IC3_RS27335) or (IC3_RS02035 or IC3_RS00870 or IC3_RS27330 or IC3_RS25335 or IC3_RS27130) or (IC3_RS09915 or IC3_RS27760 or IC3_RS02020 or IC3_RS05125 or IC3_RS27290 or IC3_RS27295 or IC3_RS09905 or IC3_RS25355 or IC3_RS27145 or IC3_RS18225 or IC3_RS05945 or IC3_RS09910 or IC3_RS02050 or IC3_RS00855 or IC3_RS18440 or IC3_RS27150 or IC3_RS27320)

19. L-alanylglycine transport via ABC system
   L-alanylglycine [extracellular space] + ATP [cytosol] + H2O [cytosol] => ADP [cytosol] + L-alanylglycine [cytosol] + H+ [cytosol] + phosphate [cytosol]
   Genes: (IC3_RS02040 or IC3_RS27325 or IC3_RS00875 or IC3_RS27125) or (IC3_RS27135 or IC3_RS07340 or IC3_RS25350 or IC3_RS02030 or IC3_RS06830 or IC3_RS00865 or IC3_RS27335) or (IC3_RS27330 or IC3_RS25335 or IC3_RS27130 or IC3_RS00870 or IC3_RS02035) or (IC3_RS09915 or IC3_RS27760 or IC3_RS02020 or IC3_RS05125 or IC3_RS27290 or IC3_RS09905 or IC3_RS27295 or IC3_RS25355 or IC3_RS27145 or IC3_RS18225 or IC3_RS05945 or IC3_RS09910 or IC3_RS02050 or IC3_RS00855 or IC3_RS18440 or IC3_RS27150 or IC3_RS27320)

20. L-alanyl-L-histidine transport via ABC system
   L-alanyl-L-histidine [extracellular space] + ATP [cytosol] + H2O [cytosol] => ADP [cytosol] + L-alanyl-L-histidine [cytosol] + H+ [cytosol] + phosphate [cytosol]
   Genes: (IC3_RS27125 or IC3_RS00875 or IC3_RS27325 or IC3_RS02040) or (IC3_RS00865 or IC3_RS27335 or IC3_RS27135 or IC3_RS07340 or IC3_RS25350 or IC3_RS06830 or IC3_RS02030) or (IC3_RS25335 or IC3_RS27130 or IC3_RS27330 or IC3_RS02035 or IC3_RS00870) or (IC3_RS02050 or IC3_RS00855 or IC3_RS27150 or IC3_RS27320 or IC3_RS18440 or IC3_RS18225 or IC3_RS09910 or IC3_RS05945 or IC3_RS27290 or IC3_RS25355 or IC3_RS09905 or IC3_RS27295 or IC3_RS27145 or IC3_RS27760 or IC3_RS09915 or IC3_RS02020 or IC3_RS05125)

21. L-alanyl-L-leucine transport via ABC system
   L-alanyl-L-leucine [extracellular space] + ATP [cytosol] + H2O [cytosol] => ADP [cytosol] + L-alanyl-L-leucine [cytosol] + H+ [cytosol] + phosphate [cytosol]
   Genes: (IC3_RS27325 or IC3_RS02040 or IC3_RS27125 or IC3_RS00875) or (IC3_RS27335 or IC3_RS00865 or IC3_RS27135 or IC3_RS07340 or IC3_RS25350 or IC3_RS02030 or IC3_RS06830) or (IC3_RS02035 or IC3_RS00870 or IC3_RS25335 or IC3_RS27130 or IC3_RS27330) or (IC3_RS25355 or IC3_RS27295 or IC3_RS09905 or IC3_RS27290 or IC3_RS27145 or IC3_RS27760 or IC3_RS09915 or IC3_RS05125 or IC3_RS02020 or IC3_RS02050 or IC3_RS27150 or IC3_RS27320 or IC3_RS18440 or IC3_RS00855 or IC3_RS09910 or IC3_RS05945 or IC3_RS18225)

22. Transport of Alanine via Pat4
   L-alanine [extracellular space] <=> L-alanine [cytosol]
   Genes: 718224.3.5314.peg

23. L-alanyl-L-threonine transport via ABC system
   L-alanyl-L-threonine [extracellular space] + ATP [cytosol] + H2O [cytosol] => ADP [cytosol] + L-alanyl-L-threonine [cytosol] + H+ [cytosol] + phosphate [cytosol]
   Genes: (IC3_RS27325 or IC3_RS02040 or IC3_RS27125 or IC3_RS00875) or (IC3_RS27335 or IC3_RS00865 or IC3_RS07340 or IC3_RS25350 or IC3_RS06830 or IC3_RS02030 or IC3_RS27135) or (IC3_RS02035 or IC3_RS00870 or IC3_RS27130 or IC3_RS25335 or IC3_RS27330) or (IC3_RS18440 or IC3_RS27150 or IC3_RS27320 or IC3_RS00855 or IC3_RS02050 or IC3_RS05945 or IC3_RS09910 or IC3_RS18225 or IC3_RS27145 or IC3_RS09905 or IC3_RS27295 or IC3_RS25355 or IC3_RS27290 or IC3_RS05125 or IC3_RS02020 or IC3_RS09915 or IC3_RS27760)

24. Alanine-Sodium Symporter
   L-alanine [extracellular space] + Sodium [extracellular space] => L-alanine [cytosol] + Sodium [cytosol]
   Genes: IC3_RS21740 or IC3_RS24630 or IC3_RS21735 or IC3_RS18535 or IC3_RS25445 or IC3_RS21795

25. arbutin transport via PEP:Pyr PTS
   Arbutin [extracellular space] + Phosphoenolpyruvate [cytosol] => Arbutin 6-phosphate [cytosol] + Pyruvate [cytosol]
   Genes: IC3_RS24645 and IC3_RS12685 and IC3_RS24645 and unknown gene and IC3_RS24645

26. L-arabinose transport via ABC system, EC 3.6.3.17
   L-arabinose [extracellular space] + ATP [cytosol] + H2O [cytosol] => ADP [cytosol] + L-arabinose [cytosol] + H+ [cytosol] + phosphate [cytosol]
   Genes: IC3_RS04870

27. L-arginine transport via ABC system, EC 3.6.3.21
   L-arginine [extracellular space] + ATP [cytosol] + H2O [cytosol] => ADP [cytosol] + L-arginine [cytosol] + H+ [cytosol] + phosphate [cytosol]
   Genes: 718224.3.3376_27.peg

28. Y+Lat2 Utilized Transport
   L-arginine [extracellular space] + Ornithine [cytosol] <=> L-arginine [cytosol] + Ornithine [extracellular space]
   Genes: 718224.3.1106.peg or 718224.3.155.peg or 718224.3.2436.peg or 718224.3.4763.peg or 718224.3.5383.peg or 718224.3.5587.peg

29. L arginine transport in via proton symport
   L-arginine [extracellular space] + H+ [extracellular space] => L-arginine [cytosol] + H+ [cytosol]
   Genes: IC3_RS25120 or IC3_RS26740 or IC3_RS08600 or IC3_RS25420

30. arsenobetaine transport in via ABC system
   Arsenobetaine [extracellular space] + ATP [cytosol] + H2O [cytosol] => ADP [cytosol] + Arsenobetaine [cytosol] + H+ [cytosol] + phosphate [cytosol]
   Genes: (IC3_RS06870 or IC3_RS24075 or IC3_RS18740) and (IC3_RS18735 or IC3_RS06875 or IC3_RS24070) and (IC3_RS18745 or IC3_RS06875 or IC3_RS24080)

31. arsenobetaine transport in via proton symport
   Arsenobetaine [extracellular space] + H+ [extracellular space] <=> Arsenobetaine [cytosol] + H+ [cytosol]
   Genes: IC3_RS25875 or IC3_RS20995 or IC3_RS23445

32. L-asparagine reversible transport via proton symport
   L-asparagine [extracellular space] + H+ [extracellular space] <=> L-asparagine [cytosol] + H+ [cytosol]

33. arsenite transport via diffusion
   arsenite [extracellular space] <=> arsenite [cytosol]
   Genes: IC3_RS21055 or IC3_RS22430 or IC3_RS09445

34. Arsenate transport via permease
   arsenate [extracellular space] <=> arsenate [cytosol]
   Genes: IC3_RS22430 or IC3_RS09445 or IC3_RS21055

35. L-aspartate reversible transport via proton symport
   L-aspartate [extracellular space] + H+ [extracellular space] <=> L-aspartate [cytosol] + H+ [cytosol]
   Genes: IC3_RS03235 or IC3_RS04780

36. Transport of (R)-3-hydroxybutanoate [extraorganism-cytosol](passive)
   (R)-3-hydroxybutyrate [extracellular space] <=> (R)-3-hydroxybutyrate [cytosol]
   Genes: IC3_RS06600

37. R R butanediol transport inout via diffusion reversible
   R R 2 3 Butanediol [cytosol] <=> R R 2 3 Butanediol [extracellular space]

38. Biotin transport via ABC system
   ATP [cytosol] + Biotin [extracellular space] + H2O [cytosol] => ADP [cytosol] + Biotin [cytosol] + H+ [cytosol] + phosphate [cytosol]
   Genes: 718224.3.2752_16.peg or 718224.3.4112_16.peg

39. Butyrate Transport via Proton Symport, Reversible
   Butyrate [extracellular space] + H+ [extracellular space] <=> Butyrate [cytosol] + H+ [cytosol]
   Genes: IC3_RS08620

40. Benzamide transport via proton symport
   Benzamide [extracellular space] + H+ [extracellular space] <=> Benzamide [cytosol] + H+ [cytosol]

41. beta-glucuronidase reaction product export Benzoate
   benzoate [cytosol] => benzoate [extracellular space]

42. Calcium transport via proton antiport, irreversible
   calcium(2+) [extracellular space] + H+ [cytosol] => calcium(2+) [cytosol] + H+ [extracellular space]
   Genes: IC3_RS26675 or WP_002091173.1

43. cadmium transport out via ABC system, EC 3.6.3.3, 3.6.3.46
   ATP [cytosol] + Cadmium [cytosol] + H2O [cytosol] => ADP [cytosol] + Cadmium [extracellular space] + H+ [cytosol] + phosphate [cytosol]
   Genes: IC3_RS26630 or IC3_RS10770

44. cadmium transport out via antiport, reversible
   Cadmium [cytosol] + H+ [extracellular space] + potassium [extracellular space] <=> Cadmium [extracellular space] + H+ [cytosol] + potassium [cytosol]
   Genes: IC3_RS04605

45. potassium transport via uniport reversible (facilitated diffusion)
   potassium [extracellular space] <=> potassium [cytosol]

46. potassium proton antiporter irreversible
   H+ [extracellular space] + potassium [cytosol] => H+ [cytosol] + potassium [extracellular space]
   Genes: IC3_RS02665 or IC3_RS02620 or IC3_RS12335

47. H+/K+ Gastric/Non-Gastric P-ATPase And ABC ATPase, EC 3.6.3.10, 3.6.3.12
   ATP [cytosol] + H2O [cytosol] + potassium [extracellular space] => ADP [cytosol] + H+ [extracellular space] + potassium [cytosol] + phosphate [cytosol]
   Genes: IC3_RS00150 or IC3_RS00145 or IC3_RS00155

48. Zinc transport out via antiport
   H+ [extracellular space] + potassium [extracellular space] + Zinc [cytosol] <=> H+ [cytosol] + potassium [cytosol] + Zinc [extracellular space]
   Genes: IC3_RS04605

49. zinc transport via ABC system, EC 3.6.3.5
   ATP [cytosol] + H2O [cytosol] + Zinc [extracellular space] => ADP [cytosol] + H+ [cytosol] + phosphate [cytosol] + Zinc [cytosol]
   Genes: IC3_RS13850 and IC3_RS13855 and IC3_RS05890

50. cellobiose transport via PEPPyr PTS
   cellobiose [extracellular space] + Phosphoenolpyruvate [cytosol] => 6-Phospho-beta-D-glucosyl-(1,4)-D-glucose [cytosol] + Pyruvate [cytosol]
   Genes: ((IC3_RS00365 or IC3_RS21110 or IC3_RS21125) and (IC3_RS00375 or IC3_RS21105 or IC3_RS21120)) or (IC3_RS00370 or IC3_RS21100 or IC3_RS21115)

51. L-cysteinylglycine transport via ABC system
   ATP [cytosol] + L-cysteinylglycine [extracellular space] + H2O [cytosol] => ADP [cytosol] + L-cysteinylglycine [cytosol] + H+ [cytosol] + phosphate [cytosol]
   Genes: (IC3_RS02040 or IC3_RS27325 or IC3_RS00875 or IC3_RS27125) or (IC3_RS00865 or IC3_RS27335 or IC3_RS07340 or IC3_RS25350 or IC3_RS06830 or IC3_RS02030 or IC3_RS27135) or (IC3_RS27330 or IC3_RS25335 or IC3_RS27130 or IC3_RS02035 or IC3_RS00870) or (IC3_RS02020 or IC3_RS05125 or IC3_RS09915 or IC3_RS27760 or IC3_RS27145 or IC3_RS27290 or IC3_RS27295 or IC3_RS09905 or IC3_RS25355 or IC3_RS18225 or IC3_RS05945 or IC3_RS09910 or IC3_RS00855 or IC3_RS18440 or IC3_RS27150 or IC3_RS27320 or IC3_RS02050)

52. choline transport via proton symport, reversible
   Choline [extracellular space] + H+ [extracellular space] <=> Choline [cytosol] + H+ [cytosol]
   Genes: IC3_RS19995

53. citrate transport in via proton symport
   Citrate [extracellular space] + H+ [extracellular space] => Citrate [cytosol] + H+ [cytosol]

54. CO2 Transporter via Diffusion
   CO2 [extracellular space] <=> CO2 [cytosol]

55. cobalt transport in/out via permease (no H+)
   Co2+ [cytosol] <=> Co2+ [extracellular space]
   Genes: IC3_RS05990 or WP_002067031.1 or IC3_RS12875

56. Crotono-betaine ABC transport
   ATP [cytosol] + crotonobetaine [extracellular space] + H2O [cytosol] => ADP [cytosol] + crotonobetaine [cytosol] + H+ [cytosol] + phosphate [cytosol]
   Genes: (IC3_RS06875 or IC3_RS24070 or IC3_RS18735) and (IC3_RS18745 or IC3_RS06875 or IC3_RS24080) and (IC3_RS18740 or IC3_RS24075 or IC3_RS06870)

57. L-cysteine transport via ABC system, EC 3.6.3.21
   ATP [cytosol] + L-cysteine [extracellular space] + H2O [cytosol] => ADP [cytosol] + L-cysteine [cytosol] + H+ [cytosol] + phosphate [cytosol]
   Genes: 718224.3.2667_19.peg

58. D-Alanine Transport via Proton Symport
   D-alanine [extracellular space] + H+ [extracellular space] <=> D-alanine [cytosol] + H+ [cytosol]
   Genes: IC3_RS25175 or (IC3_RS25175 and unknown gene)

59. Dextrin uptake via ABC transporter
   ATP [cytosol] + Dextrin [extracellular space] + H2O [cytosol] => ADP [cytosol] + Dextrin [cytosol] + H+ [cytosol] + phosphate [cytosol]

60. Gemcitabine (2,2-difluorodeoxycytidine) Purine nucleoside ABC transporter
   ATP [cytosol] + Gemcitabine [extracellular space] + H2O [cytosol] => ADP [cytosol] + Gemcitabine [cytosol] + H+ [cytosol] + phosphate [cytosol]

61. 2,2-Difluorodeoxyuridine export
   2,2-Difluorodeoxyuridine [cytosol] => 2,2-Difluorodeoxyuridine [extracellular space]

62. Deoxyribose transport via ABC system
   ATP [cytosol] + 2-deoxy-D-ribose [extracellular space] + H2O [cytosol] => ADP [cytosol] + 2-deoxy-D-ribose [cytosol] + H+ [cytosol] + phosphate [cytosol]
   Genes: IC3_RS25290 and IC3_RS25295 and IC3_RS25305 and IC3_RS25300

63. d_Serine transport via proton symport
   H+ [extracellular space] + D-serine [extracellular space] <=> H+ [cytosol] + D-serine [cytosol]
   Genes: IC3_RS25175

64. D-Lactate Transport via Proton Symport
   H+ [extracellular space] + D-lactate [extracellular space] <=> H+ [cytosol] + D-lactate [cytosol]

65. ethanol reversible transport via proton symport
   Ethanol [extracellular space] + H+ [extracellular space] <=> Ethanol [cytosol] + H+ [cytosol]

66. 5-fluorocytosine transport via Faciliated Diffusion
   5-Fluorocytosine [extracellular space] <=> 5-Fluorocytosine [cytosol]
   Genes: 718224.3.3712.peg

67. iron (II) transport via ABC system
   ATP [cytosol] + Fe2+ [extracellular space] + H2O [cytosol] => ADP [cytosol] + Fe2+ [cytosol] + H+ [cytosol] + phosphate [cytosol]
   Genes: IC3_RS25080 or IC3_RS16340 or IC3_RS25075

68. iron (III) transport via ABC system, EC 3.6.3.30
   ATP [cytosol] + Fe3+ [extracellular space] + H2O [cytosol] => ADP [cytosol] + Fe3+ [cytosol] + H+ [cytosol] + phosphate [cytosol]

69. Ferrichrome transport via ABC module
   ATP [cytosol] + Ferrichrome [extracellular space] + H2O [cytosol] => ADP [cytosol] + Ferrichrome [cytosol] + H+ [cytosol] + phosphate [cytosol]
   Genes: unknown gene and (IC3_RS20295 or IC3_RS09470 or IC3_RS26305) and unknown genes

70. iron (III) dicitrate transport via ABC system
   ATP [cytosol] + 2 Citrate [extracellular space] + Fe3+ [extracellular space] + H2O [cytosol] => ADP [cytosol] + 2 Citrate [cytosol] + Fe3+ [cytosol] + H+ [cytosol] + phosphate [cytosol]
   Genes: IC3_RS09465 or IC3_RS06765

71. Folate Transport by ABCa11
   ATP [cytosol] + Folate [cytosol] + H2O [cytosol] => ADP [cytosol] + Folate [extracellular space] + H+ [cytosol] + phosphate [cytosol]
   Genes: 718224.3.5926_27.peg or 718224.3.5927_27.peg or 718224.3.5928_26.peg

72. formate transport in via proton symport
   Formate [extracellular space] + H+ [extracellular space] <=> Formate [cytosol] + H+ [cytosol]
   Genes: IC3_RS04350 or IC3_RS10755

73. D-fructose transport via PEP:Pyr PTS
   D-Fructose [extracellular space] + Phosphoenolpyruvate [cytosol] => D-Fructose 1-phosphate [cytosol] + Pyruvate [cytosol]
   Genes: unknown gene and IC3_RS10705 and IC3_RS10705 and IC3_RS12685 and IC3_RS10705

74. Transport of D-Fructose via Uniport
   D-Fructose [extracellular space] <=> D-Fructose [cytosol]

75. Galactitol transport via PEP:Pyr PTS
   galactitol [extracellular space] + Phosphoenolpyruvate [cytosol] => Galactitol 1-phosphate [cytosol] + Pyruvate [cytosol]
   Genes: unknown genes and IC3_RS12685

76. D-glucosamine transport via PEP:Pyr PTS
   D-Glucosamine [extracellular space] + Phosphoenolpyruvate [cytosol] => D-Glucosamine 6-phosphate [cytosol] + Pyruvate [cytosol]
   Genes: unknown gene and IC3_RS12685

77. gbbtn[c] ABC transport
   ATP [cytosol] + gamma-butyrobetaine [extracellular space] + H2O [cytosol] => ADP [cytosol] + gamma-butyrobetaine [cytosol] + H+ [cytosol] + phosphate [cytosol]
   Genes: (IC3_RS18740 or IC3_RS06870 or IC3_RS24075) and (IC3_RS24080 or IC3_RS06875 or IC3_RS18745) and (IC3_RS24070 or IC3_RS06875 or IC3_RS18735)

78. Glycoaldehydye reversible transport
   glycolaldehyde [extracellular space] <=> glycolaldehyde [cytosol]

79. D-gluconate transport via proton symport, reversible
   D-gluconate [extracellular space] + H+ [extracellular space] <=> D-gluconate [cytosol] + H+ [cytosol]
   Genes: IC3_RS06845

80. D-glucose transport via ABC system, EC 3.6.3.17
   ATP [cytosol] + D-glucose [extracellular space] + H2O [cytosol] => ADP [cytosol] + D-glucose [cytosol] + H+ [cytosol] + phosphate [cytosol]
   Genes: IC3_RS04870

81. D-glucose transport via PEP:Pyr PTS
   D-glucose [extracellular space] + Phosphoenolpyruvate [cytosol] => D-Glucose 6-phosphate [cytosol] + Pyruvate [cytosol]
   Genes: (IC3_RS20580 and unknown genes or (IC3_RS12685 and unknown genes and IC3_RS20580 and unknown gene) or (IC3_RS26455 and IC3_RS26455)

82. D-glucose transport in via proton symport
   D-glucose [extracellular space] + H+ [extracellular space] => D-glucose [cytosol] + H+ [cytosol]
   Genes: IC3_RS24455

83. L-glutamate transport via proton symport, reversible
   L-glutamate [extracellular space] + H+ [extracellular space] <=> L-glutamate [cytosol] + H+ [cytosol]
   Genes: IC3_RS03035 or (IC3_RS04780 or IC3_RS03235)

84. Glycyl-L-asparagine transport via ABC system
   ATP [cytosol] + Glycyl-L-asparagine [extracellular space] + H2O [cytosol] => ADP [cytosol] + Glycyl-L-asparagine [cytosol] + H+ [cytosol] + phosphate [cytosol]
   Genes: (IC3_RS00875 or IC3_RS27125 or IC3_RS02040 or IC3_RS27325) or (IC3_RS07340 or IC3_RS25350 or IC3_RS02030 or IC3_RS06830 or IC3_RS27135 or IC3_RS00865 or IC3_RS27335) or (IC3_RS27130 or IC3_RS25335 or IC3_RS27330 or IC3_RS02035 or IC3_RS00870) or (IC3_RS09915 or IC3_RS27760 or IC3_RS02020 or IC3_RS05125 or IC3_RS27290 or IC3_RS09905 or IC3_RS27295 or IC3_RS25355 or IC3_RS27145 or IC3_RS18225 or IC3_RS05945 or IC3_RS09910 or IC3_RS02050 or IC3_RS00855 or IC3_RS18440 or IC3_RS27150 or IC3_RS27320)

85. Glycyl-L-aspartate transport via ABC system
   ATP [cytosol] + Glycyl-L-aspartate [extracellular space] + H2O [cytosol] => ADP [cytosol] + Glycyl-L-aspartate [cytosol] + H+ [cytosol] + phosphate [cytosol]
   Genes: (IC3_RS02040 or IC3_RS27325 or IC3_RS00875 or IC3_RS27125) or (IC3_RS00865 or IC3_RS27335 or IC3_RS02030 or IC3_RS25350 or IC3_RS07340 or IC3_RS06830 or IC3_RS27135) or (IC3_RS25335 or IC3_RS27130 or IC3_RS27330 or IC3_RS02035 or IC3_RS00870) or (IC3_RS27145 or IC3_RS25355 or IC3_RS27295 or IC3_RS09905 or IC3_RS27290 or IC3_RS05125 or IC3_RS02020 or IC3_RS27760 or IC3_RS09915 or IC3_RS27320 or IC3_RS27150 or IC3_RS18440 or IC3_RS00855 or IC3_RS02050 or IC3_RS09910 or IC3_RS05945 or IC3_RS18225)

86. Glycine betaine transport via ABC system
   ATP [cytosol] + glycine betaine [extracellular space] + H2O [cytosol] => ADP [cytosol] + glycine betaine [cytosol] + H+ [cytosol] + phosphate [cytosol]
   Genes: ((IC3_RS18735 or IC3_RS24070 or IC3_RS06875) and (IC3_RS06875 or IC3_RS24080 or IC3_RS18745) and (IC3_RS18740 or IC3_RS24075 or IC3_RS06870)) or (IC3_RS24075 or IC3_RS06870 or IC3_RS18740)

87. Glycine betaine transport via proton symport, reversible
   glycine betaine [extracellular space] + H+ [extracellular space] <=> glycine betaine [cytosol] + H+ [cytosol]
   Genes: IC3_RS23445 or IC3_RS25875 or IC3_RS20995

88. sn-Glycerol 3-phosphate transport via ABC system, EC 3.6.3.20
   ATP [cytosol] + Glycerol 3-phosphate [extracellular space] + H2O [cytosol] => ADP [cytosol] + Glycerol 3-phosphate [cytosol] + H+ [cytosol] + phosphate [cytosol]
   Genes: IC3_RS25810 or IC3_RS25795 or IC3_RS25800 or IC3_RS25805

89. glycerol-3-phosphate transport in via proton symport irreversible
   Glycerol 3-phosphate [extracellular space] + H+ [extracellular space] => Glycerol 3-phosphate [cytosol] + H+ [cytosol]
   Genes: IC3_RS25330 or WP_002090935.1

90. Gly-Cys ABC transporter
   ATP [cytosol] + Gly-Cys [extracellular space] + H2O [cytosol] => ADP [cytosol] + Gly-Cys [cytosol] + H+ [cytosol] + phosphate [cytosol]
   Genes: (IC3_RS02040 or IC3_RS27325 or IC3_RS00875 or IC3_RS27125) or (IC3_RS00865 or IC3_RS27335 or IC3_RS27135 or IC3_RS02030 or IC3_RS25350 or IC3_RS07340 or IC3_RS06830) or (IC3_RS02035 or IC3_RS00870 or IC3_RS25335 or IC3_RS27130 or IC3_RS27330) or (IC3_RS02050 or IC3_RS27150 or IC3_RS27320 or IC3_RS18440 or IC3_RS00855 or IC3_RS09910 or IC3_RS05945 or IC3_RS18225 or IC3_RS25355 or IC3_RS27295 or IC3_RS09905 or IC3_RS27290 or IC3_RS27145 or IC3_RS27760 or IC3_RS09915 or IC3_RS05125 or IC3_RS02020)

91. Glycerol Transport via Channel
   Glycerol [cytosol] <=> Glycerol [extracellular space]
   Genes: IC3_RS01285 or IC3_RS22835

92. Glycyl-L-glutamine transport via ABC system
   ATP [cytosol] + Glycyl-L-glutamine [extracellular space] + H2O [cytosol] => ADP [cytosol] + Glycyl-L-glutamine [cytosol] + H+ [cytosol] + phosphate [cytosol]
   Genes: (IC3_RS00875 or IC3_RS27125 or IC3_RS02040 or IC3_RS27325) or (IC3_RS00865 or IC3_RS27335 or IC3_RS27135 or IC3_RS07340 or IC3_RS25350 or IC3_RS06830 or IC3_RS02030) or (IC3_RS27130 or IC3_RS25335 or IC3_RS27330 or IC3_RS00870 or IC3_RS02035) or (IC3_RS27290 or IC3_RS25355 or IC3_RS09905 or IC3_RS27295 or IC3_RS27145 or IC3_RS27760 or IC3_RS09915 or IC3_RS02020 or IC3_RS05125 or IC3_RS02050 or IC3_RS00855 or IC3_RS27320 or IC3_RS27150 or IC3_RS18440 or IC3_RS18225 or IC3_RS09910 or IC3_RS05945)

Subsystem: Transport, extracellular